Listeria_monocytogenes_FSL_J1-194_SEED_model (yw595/SEED): Macromolecule biosynthesis (part 6 of 76)
Organism: Listeria monocytogenes
3 reactions and 139 genes.

reaction | equation | compartment | EC | gene rule | PMID
(continued) (peg.3422 and peg.2910 and peg.2909 and peg.2925 and peg.2915 and peg.3530 and peg.2912 and peg.2924 and peg.2923 and peg.2825 and peg.1918 and peg.1493 and peg.2384 and peg.1032 and peg.1468 and peg.2952 and peg.1636 and peg.1630 and peg.2919 and peg.1375 and peg.2901 and peg.1031 and peg.1551 and peg.1749 and peg.3412 and peg.2907 and peg.1829 and peg.1440 and peg.3194 and peg.2922 and peg.2889 and peg.3544 and peg.1821 and peg.1780 and peg.3063 and peg.2902 and peg.2926 and peg.1173 and peg.1362 and peg.3259 and peg.3261 and peg.2842 and peg.2918 and peg.2917 and peg.2075 and peg.2953 and peg.3360 and peg.2921 and peg.2890 and peg.1795 and peg.2911 and peg.2916 and peg.1748 and peg.2908 and peg.1420 and peg.1441 and peg.1482 and peg.1750 and peg.1194 and peg.2920 and peg.2927 and peg.1387 and peg.1360 and peg.1549 and peg.3267 and peg.3545 and peg.1783 and peg.2928 and peg.2903 and peg.3536 and peg.2899 and peg.1900 and peg.1466) or (peg.3422 and peg.2910 and peg.2909 and peg.2925 and peg.2915 and peg.3530 and peg.2913 and peg.2924 and peg.2923 and peg.2825 and peg.1918 and peg.1493 and peg.2384 and peg.1032 and peg.1468 and peg.2952 and peg.1636 and peg.1630 and peg.2919 and peg.1375 and peg.2901 and peg.1031 and peg.1551 and peg.1749 and peg.3412 and peg.2907 and peg.1829 and peg.1440 and peg.3194 and peg.2922 and peg.2889 and peg.3544 and peg.1821 and peg.1780 and peg.3063 and peg.2902 and peg.2926 and peg.1173 and peg.1362 and peg.3259 and peg.3261 and peg.2842 and peg.2918 and peg.2917 and peg.2075 and peg.2953 and peg.3360 and peg.2921 and peg.2890 and peg.1795 and peg.2911 and peg.2916 and peg.1748 and peg.2908 and peg.1420 and peg.1441 and peg.1482 and peg.1750 and peg.1194 and peg.2920 and peg.2927 and peg.1387 and peg.1360 and peg.1549 and peg.3267 and peg.3545 and peg.1783 and peg.2928 and peg.2903 and peg.3536 and peg.2899 and peg.1900 and peg.1466) or (peg.3422 and peg.2910 and peg.2909 and peg.2925 and peg.2915 and peg.3530 and peg.2912 and peg.2924 and peg.2923 and peg.2825 and peg.1918 and peg.1494 and peg.2384 and peg.1032 and peg.1468 and peg.2952 and peg.1636 and peg.1630 and peg.2919 and peg.1375 and peg.2901 and peg.1031 and peg.1551 and peg.1749 and peg.3412 and peg.2907 and peg.1829 and peg.1440 and peg.3194 and peg.2922 and peg.2889 and peg.3544 and peg.1821 and peg.1780 and peg.3063 and peg.2902 and peg.2926 and peg.1173 and peg.1362 and peg.3259 and peg.3261 and peg.2842 and peg.2918 and peg.2917 and peg.2075 and peg.2953 and peg.3360 and peg.2921 and peg.2890 and peg.1795 and peg.2911 and peg.2916 and peg.1748 and peg.2908 and peg.1420 and peg.1441 and peg.1482 and peg.1750 and peg.1194 and peg.2920 and peg.2927 and peg.1387 and peg.1360 and peg.1549 and peg.3267 and peg.3545 and peg.1783 and peg.2928 and peg.2903 and peg.3536 and peg.2899 and peg.1900 and peg.1466) or (peg.3422 and peg.2910 and peg.2909 and peg.2925 and peg.2915 and peg.3530 and peg.2913 and peg.2924 and peg.2923 and peg.2825 and peg.1918 and peg.1494 and peg.2384 and peg.1032 and peg.1468 and peg.2952 and peg.1636 and peg.1630 and peg.2919 and peg.1375 and peg.2901 and peg.1031 and peg.1551 and peg.1749 and peg.3412 and peg.2907 and peg.1829 and peg.1440 and peg.3194 and peg.2922 and peg.2889 and peg.3544 and peg.1821 and peg.1780 and peg.3063 and peg.2902 and peg.2926 and peg.1173 and peg.1362 and peg.3259 and peg.3261 and peg.2842 and peg.2918 and peg.2917 and peg.2075 and peg.2953 and peg.3360 and peg.2921 and peg.2890 and peg.1795 and peg.2911 and peg.2916 and peg.1748 and peg.2908 and peg.1420 and peg.1441 and peg.1482 and peg.1750 and peg.1194 and peg.2920 and peg.2927 and peg.1387 and peg.1360 and peg.1549 and peg.3267 and peg.3545 and peg.1783 and peg.2928 and peg.2903 and peg.3536 and peg.2899 and peg.1900 and peg.1466) or (peg.3422 and peg.2910 and peg.2909 and peg.2925 and peg.2915 and peg.3530 and peg.2912 and peg.2924 and peg.2923 and peg.2825 and peg.1918 and peg.1493 and peg.2385 and peg.1032 and peg.1468 and peg.2952 and peg.1635 and peg.1629 and peg.2919 and peg.1375 and peg.2901 and peg.1031 and peg.1551 and peg.1749 and peg.3412 and peg.2907 and peg.1829 and peg.1440 and peg.3194 and peg.2922 and peg.2889 and peg.3544 and peg.1821 and peg.1780 and peg.3063 and peg.2902 and peg.2926 and peg.1174 and peg.1362 and peg.3259 and peg.3261 and peg.2842 and peg.2918 and peg.2917 and peg.2075 and peg.2953 and peg.3360 and peg.2921 and peg.2890 and peg.1795 and peg.2911 and peg.2916 and peg.1748 and peg.2908 and peg.1420 and peg.1441 and peg.1482 and peg.1750 and peg.1194 and peg.2920 and peg.2927 and peg.1387 and peg.1360 and peg.1549 and peg.3267 and peg.3545 and peg.1783 and peg.2928 and peg.2903 and peg.3536 and peg.2899 and peg.1900 and peg.1466) or (peg.3422 and peg.2910 and peg.2909 and peg.2925 and peg.2915 and peg.3530 and peg.2913 and peg.2924 and peg.2923 and peg.2825 and peg.1918 and peg.1493 and peg.2385 and peg.1032 and peg.1468 and peg.2952 and peg.1635 and peg.1629 and peg.2919 and peg.1375 and peg.2901 and peg.1031 and peg.1551 and peg.1749 and peg.3412 and peg.2907 and peg.1829 and peg.1440 and peg.3194 and peg.2922 and peg.2889 and peg.3544 and peg.1821 and peg.1780 and peg.3063 and peg.2902 and peg.2926 and peg.1174 and peg.1362 and peg.3259 and peg.3261 and peg.2842 and peg.2918 and peg.2917 and peg.2075 and peg.2953 and peg.3360 and peg.2921 and peg.2890 and peg.1795 and peg.2911 and peg.2916 and peg.1748 and peg.2908 and peg.1420 and peg.1441 and peg.1482 and peg.1750 and peg.1194 and peg.2920 and peg.2927 and peg.1387 and peg.1360 and peg.1549 and peg.3267 and peg.3545 and peg.1783 and peg.2928 and peg.2903 and peg.3536 and peg.2899 and peg.1900 and peg.1466) or (peg.3422 and peg.2910 and peg.2909 and peg.2925 and peg.2915 and peg.3530 and peg.2912 and peg.2924 and peg.2923 and peg.2825 and peg.1918 and peg.1494 and peg.2385 and peg.1032 and peg.1468 and peg.2952 and peg.1635 and peg.1629 and peg.2919 and peg.1375 and peg.2901 and peg.1031 and peg.1551 and peg.1749 and peg.3412 and peg.2907 and peg.1829 and peg.1440 and peg.3194 and peg.2922 and peg.2889 and peg.3544 and peg.1821 and peg.1780 and peg.3063 and peg.2902 and peg.2926 and peg.1174 and peg.1362 and peg.3259 and peg.3261 and peg.2842 and peg.2918 and peg.2917 and peg.2075 and peg.2953 and peg.3360 and peg.2921 and peg.2890 and peg.1795 and peg.2911 and peg.2916 and peg.1748 and peg.2908 and peg.1420 and peg.1441 and peg.1482 and peg.1750 and peg.1194 and peg.2920 and peg.2927 and peg.1387 and peg.1360 and peg.1549 and peg.3267 and peg.3545 and peg.1783 and peg.2928 and peg.2903 and peg.3536 and peg.2899 and peg.1900 and peg.1466) or (peg.3422 and peg.2910 and peg.2909 and peg.2925 and peg.2915 and peg.3530 and peg.2913 and peg.2924 and peg.2923 and peg.2825 and peg.1918 and peg.1494 and peg.2385 and peg.1032 and peg.1468 and peg.2952 and peg.1635 and peg.1629 and peg.2919 and peg.1375 and peg.2901 and peg.1031 and peg.1551 and peg.1749 and peg.3412 and peg.2907 and peg.1829 and peg.1440 and peg.3194 and peg.2922 and peg.2889 and peg.3544 and peg.1821 and peg.1780 and peg.3063 and peg.2902 and peg.2926 and peg.1174 and peg.1362 and peg.3259 and peg.3261 and peg.2842 and peg.2918 and peg.2917 and peg.2075 and peg.2953 and peg.3360 and peg.2921 and peg.2890 and peg.1795 and peg.2911 and peg.2916 and peg.1748 and peg.2908 and peg.1420 and peg.1441 and peg.1482 and peg.1750 and peg.1194 and peg.2920 and peg.2927 and peg.1387 and peg.1360 and peg.1549 and peg.3267 and peg.3545 and peg.1783 and peg.2928 and peg.2903 and peg.3536 and peg.2899 and peg.1900 and peg.1466) or (peg.3422 and peg.2910 and peg.2909 and peg.2925 and peg.2915 and peg.3530 and peg.2912 and peg.2924 and peg.2923 and peg.2825 and peg.1918 and peg.1493 and peg.2384 and peg.1032 and peg.1468 and peg.2952 and peg.1635 and peg.1629 and peg.2919 and peg.1375 and peg.2901 and peg.1031 and peg.1551 and peg.1749 and peg.3412 and peg.2907 and peg.1829 and peg.1440 and peg.3194 and peg.2922 and peg.2889 and peg.3544 and peg.1821 and peg.1780 and peg.3063 and peg.2902 and peg.2926 and peg.1174 and peg.1362 and peg.3259 and peg.3261 and peg.2842 and peg.2918 and peg.2917 and peg.2075 and peg.2953 and peg.3360 and peg.2921 and peg.2890 and peg.1795 and peg.2911 and peg.2916 and peg.1748 and peg.2908 and peg.1420 and peg.1441 and peg.1482 and peg.1750 and peg.1194 and peg.2920 and peg.2927 and peg.1387 and peg.1360 and peg.1549 and peg.3267 and peg.3545 and peg.1783 and peg.2928 and peg.2903 and peg.3536 and peg.2899 and peg.1900 and peg.1466) or (peg.3422 and peg.2910 and peg.2909 and peg.2925 and peg.2915 and peg.3530 and peg.2913 and peg.2924 and peg.2923 and peg.2825 and peg.1918 and peg.1493 and peg.2384 and peg.1032 and peg.1468 and peg.2952 and peg.1635 and peg.1629 and peg.2919 and peg.1375 and peg.2901 and peg.1031 and peg.1551 and peg.1749 and peg.3412 and peg.2907 and peg.1829 and peg.1440 and peg.3194 and peg.2922 and peg.2889 and peg.3544 and peg.1821 and peg.1780 and peg.3063 and peg.2902 and peg.2926 and peg.1174 and peg.1362 and peg.3259 and peg.3261 and peg.2842 and peg.2918 and peg.2917 and peg.2075 and peg.2953 and peg.3360 and peg.2921 and peg.2890 and peg.1795 and peg.2911 and peg.2916 and peg.1748 and peg.2908 and peg.1420 and peg.1441 and peg.1482 and peg.1750 and peg.1194 and peg.2920 and peg.2927 and peg.1387 and peg.1360 and peg.1549 and peg.3267 and peg.3545 and peg.1783 and peg.2928 and peg.2903 and peg.3536 and peg.2899 and peg.1900 and peg.1466) or (peg.3422 and peg.2910 and peg.2909 and peg.2925 and peg.2915 and peg.3530 and peg.2912 and peg.2924 and peg.2923 and peg.2825 and peg.1918 and peg.1494 and peg.2384 and peg.1032 and peg.1468 and peg.2952 and peg.1635 and peg.1629 and peg.2919 and peg.1375 and peg.2901 and peg.1031 and peg.1551 and peg.1749 and peg.3412 and peg.2907 and peg.1829 and peg.1440 and peg.3194 and peg.2922 and peg.2889 and peg.3544 and peg.1821 and peg.1780 and peg.3063 and peg.2902 and peg.2926 and peg.1174 and peg.1362 and peg.3259 and peg.3261 and peg.2842 and peg.2918 and peg.2917 and peg.2075 and peg.2953 and peg.3360 and peg.2921 and peg.2890 and peg.1795 and peg.2911 and peg.2916 and peg.1748 and peg.2908 and peg.1420 and peg.1441 and peg.1482 and peg.1750 and peg.1194 and peg.2920 and peg.2927 and peg.1387 and peg.1360 and peg.1549 and peg.3267 and peg.3545 and peg.1783 and peg.2928 and peg.2903 and peg.3536 and peg.2899 and peg.1900 and peg.1466) or (peg.3422 and peg.2910 and peg.2909 and peg.2925 and peg.2915 and peg.3530 and peg.2913 and peg.2924 and peg.2923 and peg.2825 and peg.1918 and peg.1494 and peg.2384 and peg.1032 and peg.1468 and peg.2952 and peg.1635 and peg.1629 and peg.2919 and peg.1375 and peg.2901 and peg.1031 and peg.1551 and peg.1749 and peg.3412 and peg.2907 and peg.1829 and peg.1440 and peg.3194 and peg.2922 and peg.2889 and peg.3544 and peg.1821 and peg.1780 and peg.3063 and peg.2902 and peg.2926 and peg.1174 and peg.1362 and peg.3259 and peg.3261 and peg.2842 and peg.2918 and peg.2917 and peg.2075 and peg.2953 and peg.3360 and peg.2921 and peg.2890 and peg.1795 and peg.2911 and peg.2916 and peg.1748 and peg.2908 and peg.1420 and peg.1441 and peg.1482 and peg.1750 and peg.1194 and peg.2920 and peg.2927 and peg.1387 and peg.1360 and peg.1549 and peg.3267 and peg.3545 and peg.1783 and peg.2928 and peg.2903 and peg.3536 and peg.2899 and peg.1900 and peg.1466) or (peg.3422 and peg.2910 and peg.2909 and peg.2925 and peg.2915 and peg.3530 and peg.2912 and peg.2924 and peg.2923 and peg.2825 and peg.1918 and peg.1493 and peg.2385 and peg.1032 and peg.1468 and peg.2952 and peg.1636 and peg.1629 and peg.2919 and peg.1375 and peg.2901 and peg.1031 and peg.1551 and peg.1749 and peg.3412 and peg.2907 and peg.1829 and peg.1440 and peg.3194 and peg.2922 and peg.2889 and peg.3544 and peg.1821 and peg.1780 and peg.3063 and peg.2902 and peg.2926 and peg.1174 and peg.1362 and peg.3259 and peg.3261 and peg.2842 and peg.2918 and peg.2917 and peg.2075 and peg.2953 and peg.3360 and peg.2921 and peg.2890 and peg.1795 and peg.2911 and peg.2916 and peg.1748 and peg.2908 and peg.1420 and peg.1441 and peg.1482 and peg.1750 and peg.1194 and peg.2920 and peg.2927 and peg.1387 and peg.1360 and peg.1549 and peg.3267 and peg.3545 and peg.1783 and peg.2928 and peg.2903 and peg.3536 and peg.2899 and peg.1900 and peg.1466) or (peg.3422 and peg.2910 and peg.2909 and peg.2925 and peg.2915 and peg.3530 and peg.2913 and peg.2924 and peg.2923 and peg.2825 and peg.1918 and peg.1493 and peg.2385 and peg.1032 and peg.1468 and peg.2952 and peg.1636 and peg.1629 and peg.2919 and peg.1375 and peg.2901 and peg.1031 and peg.1551 and peg.1749 and peg.3412 and peg.2907 and peg.1829 and peg.1440 and peg.3194 and peg.2922 and peg.2889 and peg.3544 and peg.1821 and peg.1780 and peg.3063 and peg.2902 and peg.2926 and peg.1174 and peg.1362 and peg.3259 and peg.3261 and peg.2842 and peg.2918 and peg.2917 and peg.2075 and peg.2953 and peg.3360 and peg.2921 and peg.2890 and peg.1795 and peg.2911 and peg.2916 and peg.1748 and peg.2908 and peg.1420 and peg.1441 and peg.1482 and peg.1750 and peg.1194 and peg.2920 and peg.2927 and peg.1387 and peg.1360 and peg.1549 and peg.3267 and peg.3545 and peg.1783 and peg.2928 and peg.2903 and peg.3536 and peg.2899 and peg.1900 and peg.1466) or (peg.3422 and peg.2910 and peg.2909 and peg.2925 and peg.2915 and peg.3530 and peg.2912 and peg.2924 and peg.2923 and peg.2825 and peg.1918 and peg.1494 and peg.2385 and peg.1032 and peg.1468 and peg.2952 and peg.1636 and peg.1629 and peg.2919 and peg.1375 and peg.2901 and peg.1031 and peg.1551 and peg.1749 and peg.3412 and peg.2907 and peg.1829 and peg.1440 and peg.3194 and peg.2922 and peg.2889 and peg.3544 and peg.1821 and peg.1780 and peg.3063 and peg.2902 and peg.2926 and peg.1174 and peg.1362 and peg.3259 and peg.3261 and peg.2842 and peg.2918 and peg.2917 and peg.2075 and peg.2953 and peg.3360 and peg.2921 and peg.2890 and peg.1795 and peg.2911 and peg.2916 and peg.1748 and peg.2908 and peg.1420 and peg.1441 and peg.1482 and peg.1750 and peg.1194 and peg.2920 and peg.2927 and peg.1387 and peg.1360 and peg.1549 and peg.3267 and peg.3545 and peg.1783 and peg.2928 and peg.2903 and peg.3536 and peg.2899 and peg.1900 and peg.1466) or (peg.3422 and peg.2910 and peg.2909 and peg.2925 and peg.2915 and peg.3530 and peg.2913 and peg.2924 and peg.2923 and peg.2825 and peg.1918 and peg.1494 and peg.2385 and peg.1032 and peg.1468 and peg.2952 and peg.1636 and peg.1629 and peg.2919 and peg.1375 and peg.2901 and peg.1031 and peg.1551 and peg.1749 and peg.3412 and peg.2907 and peg.1829 and peg.1440 and peg.3194 and peg.2922 and peg.2889 and peg.3544 and peg.1821 and peg.1780 and peg.3063 and peg.2902 and peg.2926 and peg.1174 and peg.1362 and peg.3259 and peg.3261 and peg.2842 and peg.2918 and peg.2917 and peg.2075 and peg.2953 and peg.3360 and peg.2921 and peg.2890 and peg.1795 and peg.2911 and peg.2916 and peg.1748 and peg.2908 and peg.1420 and peg.1441 and peg.1482 and peg.1750 and peg.1194 and peg.2920 and peg.2927 and peg.1387 and peg.1360 and peg.1549 and peg.3267 and peg.3545 and peg.1783 and peg.2928 and peg.2903 and peg.3536 and peg.2899 and peg.1900 and peg.1466) or (peg.3422 and peg.2910 and peg.2909 and peg.2925 and peg.2915 and peg.3530 and peg.2912 and peg.2924 and peg.2923 and peg.2825 and peg.1918 and peg.1493 and peg.2384 and peg.1032 and peg.1468 and peg.2952 and peg.1636 and peg.1629 and peg.2919 and peg.1375 and peg.2901 and peg.1031 and peg.1551 and peg.1749 and peg.3412 and peg.2907 and peg.1829 and peg.1440 and peg.3194 and peg.2922 and peg.2889 and peg.3544 and peg.1821 and peg.1780 and peg.3063 and peg.2902 and peg.2926 and peg.1174 and peg.1362 and peg.3259 and peg.3261 and peg.2842 and peg.2918 and peg.2917 and peg.2075 and peg.2953 and peg.3360 and peg.2921 and peg.2890 and peg.1795 and peg.2911 and peg.2916 and peg.1748 and peg.2908 and peg.1420 and peg.1441 and peg.1482 and peg.1750 and peg.1194 and peg.2920 and peg.2927 and peg.1387 and peg.1360 and peg.1549 and peg.3267 and peg.3545 and peg.1783 and peg.2928 and peg.2903 and peg.3536 and peg.2899 and peg.1900 and peg.1466) or (peg.3422 and peg.2910 and peg.2909 and peg.2925 and peg.2915 and peg.3530 and peg.2913 and peg.2924 and peg.2923 and peg.2825 and peg.1918 and peg.1493 and peg.2384 and peg.1032 and peg.1468 and peg.2952 and peg.1636 and peg.1629 and peg.2919 and peg.1375 and peg.2901 and peg.1031 and peg.1551 and peg.1749 and peg.3412 and peg.2907 and peg.1829 and peg.1440 and peg.3194 and peg.2922 and peg.2889 and peg.3544 and peg.1821 and peg.1780 and peg.3063 and peg.2902 and peg.2926 and peg.1174 and peg.1362 and peg.3259 and peg.3261 and peg.2842 and peg.2918 and peg.2917 and peg.2075 and peg.2953 and peg.3360 and peg.2921 and peg.2890 and peg.1795 and peg.2911 and peg.2916 and peg.1748 and peg.2908 and peg.1420 and peg.1441 and peg.1482 and peg.1750 and peg.1194 and peg.2920 and peg.2927 and peg.1387 and peg.1360 and peg.1549 and peg.3267 and peg.3545 and peg.1783 and peg.2928 and peg.2903 and peg.3536 and peg.2899 and peg.1900 and peg.1466) or (peg.3422 and peg.2910 and peg.2909 and peg.2925 and peg.2915 and peg.3530 and peg.2912 and peg.2924 and peg.2923 and peg.2825 and peg.1918 and peg.1494 and peg.2384 and peg.1032 and peg.1468 and peg.2952 and peg.1636 and peg.1629 and peg.2919 and peg.1375 and peg.2901 and peg.1031 and peg.1551 and peg.1749 and peg.3412 and peg.2907 and peg.1829 and peg.1440 and peg.3194 and peg.2922 and peg.2889 and peg.3544 and peg.1821 and peg.1780 and peg.3063 and peg.2902 and peg.2926 and peg.1174 and peg.1362 and peg.3259 and peg.3261 and peg.2842 and peg.2918 and peg.2917 and peg.2075 and peg.2953 and peg.3360 and peg.2921 and peg.2890 and peg.1795 and peg.2911 and peg.2916 and peg.1748 and peg.2908 and peg.1420 and peg.1441 and peg.1482 and peg.1750 and peg.1194 and peg.2920 and peg.2927 and peg.1387 and peg.1360 and peg.1549 and peg.3267 and peg.3545 and peg.1783 and peg.2928 and peg.2903 and peg.3536 and peg.2899 and peg.1900 and peg.1466) or (peg.3422 and peg.2910 and peg.2909 and peg.2925 and peg.2915 and peg.3530 and peg.2913 and peg.2924 and peg.2923 and peg.2825 and peg.1918 and peg.1494 and peg.2384 and peg.1032 and peg.1468 and peg.2952 and peg.1636 and peg.1629 and peg.2919 and peg.1375 and peg.2901 and peg.1031 and peg.1551 and peg.1749 and peg.3412 and peg.2907 and peg.1829 and peg.1440 and peg.3194 and peg.2922 and peg.2889 and peg.3544 and peg.1821 and peg.1780 and peg.3063 and peg.2902 and peg.2926 and peg.1174 and peg.1362 and peg.3259 and peg.3261 and peg.2842 and peg.2918 and peg.2917 and peg.2075 and peg.2953 and peg.3360 and peg.2921 and peg.2890 and peg.1795 and peg.2911 and peg.2916 and peg.1748 and peg.2908 and peg.1420 and peg.1441 and peg.1482 and peg.1750 and peg.1194 and peg.2920 and peg.2927 and peg.1387 and peg.1360 and peg.1549 and peg.3267 and peg.3545 and peg.1783 and peg.2928 and peg.2903 and peg.3536 and peg.2899 and peg.1900 and peg.1466) or (peg.3422 and peg.2910 and peg.2909 and peg.2925 and peg.2915 and peg.3530 and peg.2912 and peg.2924 and peg.2923 and peg.2825 and peg.1918 and peg.1493 and peg.2385 and peg.1032 and peg.1468 and peg.2952 and peg.1635 and peg.1630 and peg.2919 and peg.1375 and peg.2901 and peg.1031 and peg.1551 and peg.1749 and peg.3412 and peg.2907 and peg.1829 and peg.1440 and peg.3194 and peg.2922 and peg.2889 and peg.3544 and peg.1821 and peg.1780 and peg.3063 and peg.2902 and peg.2926 and peg.1174 and peg.1362 and peg.3259 and peg.3261 and peg.2842 and peg.2918 and peg.2917 and peg.2075 and peg.2953 and peg.3360 and peg.2921 and peg.2890 and peg.1795 and peg.2911 and peg.2916 and peg.1748 and peg.2908 and peg.1420 and peg.1441 and peg.1482 and peg.1750 and peg.1194 and peg.2920 and peg.2927 and peg.1387 and peg.1360 and peg.1549 and peg.3267 and peg.3545 and peg.1783 and peg.2928 and peg.2903 and peg.3536 and peg.2899 and peg.1900 and peg.1466) or (peg.3422 and peg.2910 and peg.2909 and peg.2925 and peg.2915 and peg.3530 and peg.2913 and peg.2924 and peg.2923 and peg.2825 and peg.1918 and peg.1493 and peg.2385 and peg.1032 and peg.1468 and peg.2952 and peg.1635 and peg.1630 and peg.2919 and peg.1375 and peg.2901 and peg.1031 and peg.1551 and peg.1749 and peg.3412 and peg.2907 and peg.1829 and peg.1440 and peg.3194 and peg.2922 and peg.2889 and peg.3544 and peg.1821 and peg.1780 and peg.3063 and peg.2902 and peg.2926 and peg.1174 and peg.1362 and peg.3259 and peg.3261 and peg.2842 and peg.2918 and peg.2917 and peg.2075 and peg.2953 and peg.3360 and peg.2921 and peg.2890 and peg.1795 and peg.2911 and peg.2916 and peg.1748 and peg.2908 and peg.1420 and peg.1441 and peg.1482 and peg.1750 and peg.1194 and peg.2920 and peg.2927 and peg.1387 and peg.1360 and peg.1549 and peg.3267 and peg.3545 and peg.1783 and peg.2928 and peg.2903 and peg.3536 and peg.2899 and peg.1900 and peg.1466) or (peg.3422 and peg.2910 and peg.2909 and peg.2925 and peg.2915 and peg.3530 and peg.2912 and peg.2924 and peg.2923 and peg.2825 and peg.1918 and peg.1494 and peg.2385 and peg.1032 and peg.1468 and peg.2952 and peg.1635 and peg.1630 and peg.2919 and peg.1375 and peg.2901 and peg.1031 and peg.1551 and peg.1749 and peg.3412 and peg.2907 and peg.1829 and peg.1440 and peg.3194 and peg.2922 and peg.2889 and peg.3544 and peg.1821 and peg.1780 and peg.3063 and peg.2902 and peg.2926 and peg.1174 and peg.1362 and peg.3259 and peg.3261 and peg.2842 and peg.2918 and peg.2917 and peg.2075 and peg.2953 and peg.3360 and peg.2921 and peg.2890 and peg.1795 and peg.2911 and peg.2916 and peg.1748 and peg.2908 and peg.1420 and peg.1441 and peg.1482 and peg.1750 and peg.1194 and peg.2920 and peg.2927 and peg.1387 and peg.1360 and peg.1549 and peg.3267 and peg.3545 and peg.1783 and peg.2928 and peg.2903 and peg.3536 and peg.2899 and peg.1900 and peg.1466) or (peg.3422 and peg.2910 and peg.2909 and peg.2925 and peg.2915 and peg.3530 and peg.2913 and peg.2924 and peg.2923 and peg.2825 and peg.1918 and peg.1494 and peg.2385 and peg.1032 and peg.1468 and peg.2952 and peg.1635 and peg.1630 and peg.2919 and peg.1375 and peg.2901 and peg.1031 and peg.1551 and peg.1749 and peg.3412 and peg.2907 and peg.1829 and peg.1440 and peg.3194 and peg.2922 and peg.2889 and peg.3544 and peg.1821 and peg.1780 and peg.3063 and peg.2902 and peg.2926 and peg.1174 and peg.1362 and peg.3259 and peg.3261 and peg.2842 and peg.2918 and peg.2917 and peg.2075 and peg.2953 and peg.3360 and peg.2921 and peg.2890 and peg.1795 and peg.2911 and peg.2916 and peg.1748 and peg.2908 and peg.1420 and peg.1441 and peg.1482 and peg.1750 and peg.1194 and peg.2920 and peg.2927 and peg.1387 and peg.1360 and peg.1549 and peg.3267 and peg.3545 and peg.1783 and peg.2928 and peg.2903 and peg.3536 and peg.2899 and peg.1900 and peg.1466) or (peg.3422 and peg.2910 and peg.2909 and peg.2925 and peg.2915 and peg.3530 and peg.2912 and peg.2924 and peg.2923 and peg.2825 and peg.1918 and peg.1493 and peg.2384 and peg.1032 and peg.1468 and peg.2952 and peg.1635 and peg.1630 and peg.2919 and peg.1375 and peg.2901 and peg.1031 and peg.1551 and peg.1749 and peg.3412 and peg.2907 and peg.1829 and peg.1440 and peg.3194 and peg.2922 and peg.2889 and peg.3544 and peg.1821 and peg.1780 and peg.3063 and peg.2902 and peg.2926 and peg.1174 and peg.1362 and peg.3259 and peg.3261 and peg.2842 and peg.2918 and peg.2917 and peg.2075 and peg.2953 and peg.3360 and peg.2921 and peg.2890 and peg.1795 and peg.2911 and peg.2916 and peg.1748 and peg.2908 and peg.1420 and peg.1441 and peg.1482 and peg.1750 and peg.1194 and peg.2920 and peg.2927 and peg.1387 and peg.1360 and peg.1549 and peg.3267 and peg.3545 and peg.1783 and peg.2928 and peg.2903 and peg.3536 and peg.2899 and peg.1900 and peg.1466) or (peg.3422 and peg.2910 and peg.2909 and peg.2925 and peg.2915 and peg.3530 and peg.2913 and peg.2924 and peg.2923 and peg.2825 and peg.1918 and peg.1493 and peg.2384 and peg.1032 and peg.1468 and peg.2952 and peg.1635 and peg.1630 and peg.2919 and peg.1375 and peg.2901 and peg.1031 and peg.1551 and peg.1749 and peg.3412 and peg.2907 and peg.1829 and peg.1440 and peg.3194 and peg.2922 and peg.2889 and peg.3544 and peg.1821 and peg.1780 and peg.3063 and peg.2902 and peg.2926 and peg.1174 and peg.1362 and peg.3259 and peg.3261 and peg.2842 and peg.2918 and peg.2917 and peg.2075 and peg.2953 and peg.3360 and peg.2921 and peg.2890 and peg.1795 and peg.2911 and peg.2916 and peg.1748 and peg.2908 and peg.1420 and peg.1441 and peg.1482 and peg.1750 and peg.1194 and peg.2920 and peg.2927 and peg.1387 and peg.1360 and peg.1549 and peg.3267 and peg.3545 and peg.1783 and peg.2928 and peg.2903 and peg.3536 and peg.2899 and peg.1900 and peg.1466) or (peg.3422 and peg.2910 and peg.2909 and peg.2925 and peg.2915 and peg.3530 and peg.2912 and peg.2924 and peg.2923 and peg.2825 and peg.1918 and peg.1494 and peg.2384 and peg.1032 and peg.1468 and peg.2952 and peg.1635 and peg.1630 and peg.2919 and peg.1375 and peg.2901 and peg.1031 and peg.1551 and peg.1749 and peg.3412 and peg.2907 and peg.1829 and peg.1440 and peg.3194 and peg.2922 and peg.2889 and peg.3544 and peg.1821 and peg.1780 and peg.3063 and peg.2902 and peg.2926 and peg.1174 and peg.1362 and peg.3259 and peg.3261 and peg.2842 and peg.2918 and peg.2917 and peg.2075 and peg.2953 and peg.3360 and peg.2921 and peg.2890 and peg.1795 and peg.2911 and peg.2916 and peg.1748 and peg.2908 and peg.1420 and peg.1441 and peg.1482 and peg.1750 and peg.1194 and peg.2920 and peg.2927 and peg.1387 and peg.1360 and peg.1549 and peg.3267 and peg.3545 and peg.1783 and peg.2928 and peg.2903 and peg.3536 and peg.2899 and peg.1900 and peg.1466) or (peg.3422 and peg.2910 and peg.2909 and peg.2925 and peg.2915 and peg.3530 and peg.2913 and peg.2924 and peg.2923 and peg.2825 and peg.1918 and peg.1494 and peg.2384 and peg.1032 and peg.1468 and peg.2952 and peg.1635 and peg.1630 and peg.2919 and peg.1375 and peg.2901 and peg.1031 and peg.1551 and peg.1749 and peg.3412 and peg.2907 and peg.1829 and peg.1440 and peg.3194 and peg.2922 and peg.2889 and peg.3544 and peg.1821 and peg.1780 and peg.3063 and peg.2902 and peg.2926 and peg.1174 and peg.1362 and peg.3259 and peg.3261 and peg.2842 and peg.2918 and peg.2917 and peg.2075 and peg.2953 and peg.3360 and peg.2921 and peg.2890 and peg.1795 and peg.2911 and peg.2916 and peg.1748 and peg.2908 and peg.1420 and peg.1441 and peg.1482 and peg.1750 and peg.1194 and peg.2920 and peg.2927 and peg.1387 and peg.1360 and peg.1549 and peg.3267 and peg.3545 and peg.1783 and peg.2928 and peg.2903 and peg.3536 and peg.2899 and peg.1900 and peg.1466) or (peg.3422 and peg.2910 and peg.2909 and peg.2925 and peg.2915 and peg.3530 and peg.2912 and peg.2924 and peg.2923 and peg.2825 and peg.1918 and peg.1493 and peg.2385 and peg.1032 and peg.1468 and peg.2952 and peg.1636 and peg.1630 and peg.2919 and peg.1375 and peg.2901 and peg.1031 and peg.1551 and peg.1749 and peg.3412 and peg.2907 and peg.1829 and peg.1440 and peg.3194 and peg.2922 and peg.2889 and peg.3544 and peg.1821 and peg.1780 and peg.3063 and peg.2902 and peg.2926 and peg.1174 and peg.1362 and peg.3259 and peg.3261 and peg.2842 and peg.2918 and peg.2917 and peg.2075 and peg.2953 and peg.3360 and peg.2921 and peg.2890 and peg.1795 and peg.2911 and peg.2916 and peg.1748 and peg.2908 and peg.1420 and peg.1441 and peg.1482 and peg.1750 and peg.1194 and peg.2920 and peg.2927 and peg.1387 and peg.1360 and peg.1549 and peg.3267 and peg.3545 and peg.1783 and peg.2928 and peg.2903 and peg.3536 and peg.2899 and peg.1900 and peg.1466) or (peg.3422 and peg.2910 and peg.2909 and peg.2925 and peg.2915 and peg.3530 and peg.2913 and peg.2924 and peg.2923 and peg.2825 and peg.1918 and peg.1493 and peg.2385 and peg.1032 and peg.1468 and peg.2952 and peg.1636 and peg.1630 and peg.2919 and peg.1375 and peg.2901 and peg.1031 and peg.1551 and peg.1749 and peg.3412 and peg.2907 and peg.1829 and peg.1440 and peg.3194 and peg.2922 and peg.2889 and peg.3544 and peg.1821 and peg.1780 and peg.3063 and peg.2902 and peg.2926 and peg.1174 and peg.1362 and peg.3259 and peg.3261 and peg.2842 and peg.2918 and peg.2917 and peg.2075 and peg.2953 and peg.3360 and peg.2921 and peg.2890 and peg.1795 and peg.2911 and peg.2916 and peg.1748 and peg.2908 and peg.1420 and peg.1441 and peg.1482 and peg.1750 and peg.1194 and peg.2920 and peg.2927 and peg.1387 and peg.1360 and peg.1549 and peg.3267 and peg.3545 and peg.1783 and peg.2928 and peg.2903 and peg.3536 and peg.2899 and peg.1900 and peg.1466) or (peg.3422 and peg.2910 and peg.2909 and peg.2925 and peg.2915 and peg.3530 and peg.2912 and peg.2924 and peg.2923 and peg.2825 and peg.1918 and peg.1494 and peg.2385 and peg.1032 and peg.1468 and peg.2952 and peg.1636 and peg.1630 and peg.2919 and peg.1375 and peg.2901 and peg.1031 and peg.1551 and peg.1749 and peg.3412 and peg.2907 and peg.1829 and peg.1440 and peg.3194 and peg.2922 and peg.2889 and peg.3544 and peg.1821 and peg.1780 and peg.3063 and peg.2902 and peg.2926 and peg.1174 and peg.1362 and peg.3259 and peg.3261 and peg.2842 and peg.2918 and peg.2917 and peg.2075 and peg.2953 and peg.3360 and peg.2921 and peg.2890 and peg.1795 and peg.2911 and peg.2916 and peg.1748 and peg.2908 and peg.1420 and peg.1441 and peg.1482 and peg.1750 and peg.1194 and peg.2920 and peg.2927 and peg.1387 and peg.1360 and peg.1549 and peg.3267 and peg.3545 and peg.1783 and peg.2928 and peg.2903 and peg.3536 and peg.2899 and peg.1900 and peg.1466) or (peg.3422 and peg.2910 and peg.2909 and peg.2925 and peg.2915 and peg.3530 and peg.2913 and peg.2924 and peg.2923 and peg.2825 and peg.1918 and peg.1494 and peg.2385 and peg.1032 and peg.1468 and peg.2952 and peg.1636 and peg.1630 and peg.2919 and peg.1375 and peg.2901 and peg.1031 and peg.1551 and peg.1749 and peg.3412 and peg.2907 and peg.1829 and peg.1440 and peg.3194 and peg.2922 and peg.2889 and peg.3544 and peg.1821 and peg.1780 and peg.3063 and peg.2902 and peg.2926 and peg.1174 and peg.1362 and peg.3259 and peg.3261 and